caffeine degradation IV (bacteria, via demethylation and oxidation) in an organism or community that the file does not name
Subsystem of metaCycRxns (SysBioChalmers/RAVEN), a genome-scale metabolic model of an organism or community that the file does not name. It holds 3 reactions.

1. 7-methylxanthine:oxygen oxidoreductase (RXN-11521)
   7-Methylxanthine + O2 + H2O -> 7-Methyluric acid + H2O2

2. 1,7-dimethylxanthine:oxygen oxidoreductase (RXN-11520)
   Paraxanthine + O2 + H2O -> 1,7-Dimethyluric acid + H2O2

3. 3,7-dimethylxanthine:oxygen oxidoreductase (RXN-11519)
   Theobromine + O2 + H2O -> 3,7-Dimethyluric acid + H2O2